# Cardiolipin Biosynthesis CL(10:0/15:0/18:1(11Z)/25:0) (SMP0004042, PW004840)

Organism: Saccharomyces cerevisiae
Category: Metabolite Pathway / Metabolic

## Reactions and transport
1. Hydrogen Ion + Glycerone phosphate + NADPH => NADP + Glycerol 3-phosphate
2. (2E)-Hexadecenoyl-CoA + Glycerol 3-phosphate => Coenzyme A + 1-palmitoylglycerol 3-phosphate; enzyme: Glycerol-3-phosphate O-acyltransferase (GPT2, SCT1)
3. Palmityl-CoA + 1-palmitoylglycerol 3-phosphate => Coenzyme A + PA(10:0/15:0); enzyme: oleoyl-CoA: lysophosphatidate acyltransferase (LOA1, ALE1, TGL4, SLC1, TGL5)
4. Transport: PA(10:0/15:0) [Endoplasmic Reticulum] => PA(10:0/15:0) [Mitochondrial Outer Membrane]; transporter: ERMES COMPLEX (MMM1, MDM12, MDM10, MDM34)
5. Transport: PA(10:0/15:0) [Mitochondrial Outer Membrane] => PA(10:0/15:0) [Inner Membrane]; transporter: Ups1/Mdm35p heterodimer (UPS1, MDM35)
6. PA(10:0/15:0) + Cytidine triphosphate + Hydrogen Ion => CDP-DG(10:0/15:0) + Pyrophosphate; enzyme: Phosphatidate cytidylyltransferase (CDS1, TAM41); EC 2.7.7.41
7. CDP-DG(10:0/15:0) + Glycerol 3-phosphate => Cytidine monophosphate + PGP(16:0/16:0) + Hydrogen Ion; enzyme: CDP-diacylglycerol--glycerol-3-phosphate 3-phosphatidyltransferase (PGS1); EC 2.7.8.5
8. Water + PGP(16:0/16:0) => PG(16:0/16:0) + Phosphate; enzyme: Phosphatidylglycerophosphatase GEP4, mitochondrial (GEP4); EC 3.1.3.27
9. PG(16:0/16:0) + CDP-DG(18:1(11Z)/25:0) => Cytidine monophosphate + Hydrogen Ion + CL(10:0/15:0/18:1(11Z)/25:0); enzyme: Cardiolipin synthase (CMP-forming) (CRD1); EC 2.7.8.41
10. CL(10:0/15:0/18:1(11Z)/25:0) => CL(10:0/15:0/18:1(11Z)/25:0) (the change is not specified)
11. CL(10:0/15:0/18:1(11Z)/25:0) => 1-MLCL(0:0/16:0/16:0/16:0); enzyme: lipase Cldp1 (CENPK1137D_3078)
12. 1-MLCL(0:0/16:0/16:0/16:0) => 2-MLCL(16:0/16:0/16:0/0:0)
13. 2-MLCL(16:0/16:0/16:0/0:0) => 2-MLCL(16:0/16:0/16:0/0:0) (the change is not specified)
14. 2-MLCL(16:0/16:0/16:0/0:0) => CL(10:0/15:0/18:1(11Z)/25:0); enzyme: transacylase Taz1p (CENPK1137D_1833)

## Proteins
Glycerol-3-phosphate O-acyltransferase 2 (GPT2, P36148); Glycerol-3-phosphate O-acyltransferase 1 (SCT1, P32784); acyl-CoA:lyso-phospholipid acyltransferase (ALE1, Q08548); Probable 1-acyl-sn-glycerol-3-phosphate acyltransferase (SLC1, P33333); Lipase 4 (TGL4, P36165); Lysophosphatidic acid:oleoyl-CoA acyltransferase 1 (LOA1, Q06508); Lipase 5 (TGL5, Q12043); CDP-diacylglycerol--glycerol-3-phosphate 3-phosphatidyltransferase (PGS1, P25578); Phosphatidate cytidylyltransferase, mitochondrial (TAM41, P53230); Phosphatidylglycerophosphatase GEP4, mitochondrial (GEP4, P38812); Protein UPS1, mitochondrial (UPS1, Q05776); Mitochondrial distribution and morphology protein 34 (MDM34, P53083); Phosphatidate cytidylyltransferase (CDS1, P38221); Mitochondrial distribution and morphology protein 35 (MDM35, O60200); Maintenance of mitochondrial morphology protein 1 (MMM1, P41800); Mitochondrial distribution and morphology protein 10 (MDM10, P18409); Mitochondrial distribution and morphology protein 12 (MDM12, Q92328); Cardiolipin synthase (CMP-forming) (CRD1, Q07560); lipase Cldp1 (CENPK1137D_3078, N1P9W4); transacylase Taz1p (CENPK1137D_1833, N1NWI7)

## Metabolites
(2E)-Hexadecenoyl-CoA; 1-MLCL(0:0/16:0/16:0/16:0); 1-palmitoylglycerol 3-phosphate; 2-MLCL(16:0/16:0/16:0/0:0); CDP-DG(10:0/15:0); CDP-DG(18:1(11Z)/25:0); CL(10:0/15:0/18:1(11Z)/25:0); Coenzyme A; Cytidine monophosphate; Cytidine triphosphate; Glycerol 3-phosphate; Glycerone phosphate; Hydrogen Ion; NADP; NADPH; PA(10:0/15:0); PG(16:0/16:0); PGP(16:0/16:0); Palmityl-CoA; Phosphate; Pyrophosphate; Water

## Description
The biosynthesis of cardiolipin (CL) begins in the endoplasmic reticulum. Glycerone phosphate interacts with an NADPH resulting in the release of NADP and glycerol 3-phosphate. Glycerol 3-phosphate reacts with glycerol-3-phosphate O-acyltransferase resulting in the release of 1-acyl-sn-glycerol 3-phosphate (lysophosphatidic acid or LysoPA). The resulting compound reacts with an acyl-CoA via lysophosphatidate acyltransferase, resulting in the release of a phosphatidic acid (PA or 1,2-diacyl-sn-glycerol 3-phosphate). Phosphatidic acid is transported to the mitochondrial outer membrane. Once in, it gets transported into the mitochondrial inner membrane. The phosphatidic acid reacts with cytidine triphosphate through a phosphatidate cytidyltransferase resulting in the release of a CDP-diacylglycerol (CDP-DG). The resulting compound reacts with a glycerol 3-phosphate through a CDP-diacylglycerol-glycerol-3-phosphate 3-phosphatidyltransferase resulting in the release of cytidine monophosphate and phosphatidylglycerophosphate (PGP). PGP reacts with phosphatidylglycerophosphatase GEP4 resulting in the release of phosphatidylglycerol (PG). PG reacts with a CDP-DG through a cardiolipin synthase resulting in the release of CL and cytidine monophosphate. Cardiolipin remodelling begins with the removal of an acyl chain to form 1-monolysocardiolipin (1-MLCL) via the lipase Cld1p. This is followed by the enzyme Taz1p transferring an acyl chain from a phospholipid (e.g. phosphatidylcholine) to reform cardiolipin.

## References
PMID 8196651, PMID 7961476, PMID 15210723, PMID 7476212, PMID 8789261, PMID 9169874, PMID 11544256, PMID 8196765, PMID 24374639, PMID 7608137, PMID 1332308, PMID 8972579, PMID 8203164